Path2Models BMID000000140761: C5-Branched dibasic acid metabolism
Organism: Prochlorococcus marinus (strain MIT 9303)
4 reactions and 6 genes.
The model assigns no subsystems; reactions are grouped by the KEGG pathway of their KEGG reaction, so a group may be only a fragment of its pathway. Arrows are two-way because the pipeline did not curate directions.

- H2O + citraconate(2-) <=> D-erythro-3-methylmalate(2-) in the intracellular. R03898 (EC 4.2.1.35), encoded by P9303_24681 or P9303_24691. KEGG R03898.
- NADH(2-) + CO(2) + 2-oxobutanoate <=> D-erythro-3-methylmalate(2-) + NAD(+) in the intracellular. (2R,3S)-3-methylmalate:NAD+ oxidoreductase (EC 1.1.1.85, 1.1.1.n5), encoded by P9303_17341. KEGG R00994.
- H2O + citraconate(2-) <=> D-citramalate(2-) in the intracellular. (R)-2-Methylmalate hydro-lyase (EC 4.2.1.35), encoded by P9303_24681 or P9303_24691. KEGG R03896.
- H(+) + 2 pyruvate <=> CO(2) + 2-acetyllactate in the intracellular. pyruvate:pyruvate acetaldehydetransferase (decarboxylating) (EC 2.2.1.6, 4.1.3.18), encoded by P9303_01441 or P9303_07681 or P9303_08471. KEGG R00006, R00226.